# Xylene degradation - Staphylococcus aureus subsp. aureus 55/2053
KEGG pathway saua00622
Organism: Staphylococcus aureus subsp. aureus 55/2053 (Prokaryotes > Bacteria > Bacilli > Staphylococcus)
Projected from a reference pathway through KEGG orthologs, so not all of it need apply to this organism.
Class: Metabolism > Xenobiotics biodegradation and metabolism

## Reactions
- 4-Methylcatechol => 2-Hydroxy-5-methyl-cis,cis-muconic semialdehyde. 4-Methylcatechol + Oxygen <=> 2-Hydroxy-5-methyl-cis,cis-muconic semialdehyde (R05295, EC 1.13.11.2). Catalysed by catechol 2,3-dioxygenase: SAAG_00345, SAAG_01792.
- 2-Hydroxy-5-methyl-cis,cis-muconate <=> 2-Oxo-5-methyl-cis-muconate (R05389, EC 5.3.2.6). Catalysed by 4-oxalocrotonate tautomerase: SAAG_01973.
- 2,3-Dihydroxytoluene => 2-Hydroxy-6-keto-2,4-heptadienoate. 2,3-Dihydroxytoluene + Oxygen <=> 2-Hydroxy-6-keto-2,4-heptadienoate (R04089, EC 1.13.11.2). Catalysed by catechol 2,3-dioxygenase: SAAG_00345, SAAG_01792.
